A KEGG organism pathway
Organism: Acinetobacter larvae (Prokaryotes > Bacteria > other Gammaproteobacteria > Acinetobacter) (part 5 of 6)
Projected from a reference pathway through KEGG orthologs, so not all of it need apply to this organism.

[Further reactions]
* Precursor Z <=> Molybdopterin. Precursor Z + 2 Thiocarboxy-[sulfur-carrier protein] <=> Molybdopterin + 2 Sulfur-carrier protein (R09395, EC 2.8.1.12). Catalysed by molybdopterin synthase catalytic subunit: BFG52_09570.
* Adenylated molybdopterin <=> Molybdoenzyme molybdenum cofactor. Adenylated molybdopterin + Molybdate <=> Molybdoenzyme molybdenum cofactor + AMP + H2O (R09735, EC 2.10.1.1). Catalysed by molybdopterin molybdotransferase: BFG52_09585.
* Uracil <=> (Z)-3-Ureidoacrylate peracid. Uracil + Reduced FMN + Oxygen <=> (Z)-3-Ureidoacrylate peracid + FMN (R09936, EC 1.14.99.46). Catalysed by flavin reductase: BFG52_12625.
* L-Serine <=> Pyruvate. L-Serine <=> Pyruvate + Ammonia (R00220, EC 4.3.1.19). Catalysed by threonine dehydratase: BFG52_09315, BFG52_11840.
* 8-Amino-7-(carboxyamino)nonanoate <=> Dethiobiotin. 8-Amino-7-(carboxyamino)nonanoate + ATP <=> Dethiobiotin + ADP + Orthophosphate (R12934, EC 6.3.3.3). Catalysed by dethiobiotin synthetase: BFG52_03095.
* 1D-myo-Inositol 3-phosphate <=> myo-Inositol. 1D-myo-Inositol 3-phosphate + H2O <=> myo-Inositol + Orthophosphate (R01187, EC 3.1.3.25). Catalysed by myo-inositol-1(or 4)-monophosphatase: BFG52_01925.
* gamma-L-Glutamylputrescine <=> gamma-Glutamyl-gamma-aminobutyraldehyde. gamma-L-Glutamylputrescine + H2O + Oxygen <=> gamma-Glutamyl-gamma-aminobutyraldehyde + Ammonia + Hydrogen peroxide (R07415, EC 1.4.3.-). Catalysed by gamma-glutamylputrescine oxidase: BFG52_12705.
* (S)-Malate <=> Pyruvate + CO2. (S)-Malate + NADP+ <=> Pyruvate + CO2 + NADPH + H+ (R00216, EC 1.1.1.40). Catalysed by malate dehydrogenase (oxaloacetate-decarboxylating)(NADP+): BFG52_12260.
* Dihydrolipoylprotein <=> Lipoylprotein. Dihydrolipoylprotein + NAD+ <=> Lipoylprotein + NADH + H+ (R03815, EC 1.8.1.4). Catalysed by dihydrolipoyl dehydrogenase: BFG52_00685, BFG52_04950, BFG52_05135, BFG52_12750.
* UDP-alpha-D-galactose <=> UDP-glucose. UDP-glucose <=> UDP-alpha-D-galactose (R00291, EC 5.1.3.2). Catalysed by UDP-glucose 4-epimerase: BFG52_00605, BFG52_10105.
* sn-Glycerol 3-phosphate <=> 1-Acyl-sn-glycerol 3-phosphate. sn-Glycerol 3-phosphate + Acyl-CoA <=> 1-Acyl-sn-glycerol 3-phosphate + CoA (R00851, EC 2.3.1.15). Catalysed by glycerol-3-phosphate O-acyltransferase: BFG52_02010.
* 1,2-Diacyl-sn-glycerol <=> Triacylglycerol. Triacylglycerol + CoA <=> 1,2-Diacyl-sn-glycerol + Acyl-CoA (R02251, EC 2.3.1.20). Catalysed by wax synthase / diacylglycerol O-acyltransferase: BFG52_04020.
* (S)-1-Pyrroline-5-carboxylate <=> L-Proline. L-Proline + NAD+ <=> (S)-1-Pyrroline-5-carboxylate + NADH + H+ (R01248, EC 1.5.1.2). Catalysed by pyrroline-5-carboxylate reductase: BFG52_12835.
* L-Arogenate <=> L-Phenylalanine. L-Arogenate <=> L-Phenylalanine + H2O + CO2 (R00691, EC 4.2.1.51). Catalysed by chorismate mutase / prephenate dehydratase: BFG52_10310.
* L-Ornithine <=> Putrescine. L-Ornithine <=> Putrescine + CO2 (R00670, EC 4.1.1.17). Catalysed by ornithine decarboxylase: BFG52_10820.
* D-Glucose 1-phosphate <=> D-Glucose 6-phosphate (R08639, EC 5.4.2.2). Catalysed by phosphomannomutase / phosphoglucomutase: BFG52_12515.
* Hexadecanoic acid <=> Palmitoyl-CoA. ATP + Hexadecanoic acid + CoA <=> AMP + Palmitoyl-CoA + Diphosphate (R01280, EC 6.2.1.3). Catalysed by long-chain-fatty-acid---CoA ligase: BFG52_15915.
* Ubiquinone + NADH + H+ => Ubiquinol + NAD+. Ubiquinone + NADH + H+ + 4 H+ <=> Ubiquinol + NAD+ + 4 H+ (R11945, EC 7.1.1.2). Catalysed by NADH-quinone oxidoreductase subunit A: BFG52_02685; NADH-quinone oxidoreductase subunit B: BFG52_02690; NADH-quinone oxidoreductase subunit E: BFG52_02700; NADH-quinone oxidoreductase subunit F: BFG52_02705; NADH-quinone oxidoreductase subunit G: BFG52_02710; NADH-quinone oxidoreductase subunit H: BFG52_02715; NADH-quinone oxidoreductase subunit I: BFG52_02720; NADH-quinone oxidoreductase subunit J: BFG52_02725; NADH-quinone oxidoreductase subunit K: BFG52_02730; NADH-quinone oxidoreductase subunit L: BFG52_02735; NADH-quinone oxidoreductase subunit M: BFG52_02740; NADH-quinone oxidoreductase subunit N: BFG52_02745; NADH-quinone oxidoreductase subunit C/D: BFG52_02695.
* D-Ribose 5-phosphate <=> 5-Phospho-alpha-D-ribose 1-diphosphate. ATP + D-Ribose 5-phosphate <=> AMP + 5-Phospho-alpha-D-ribose 1-diphosphate (R01049, EC 2.7.6.1). Catalysed by ribose-phosphate pyrophosphokinase: BFG52_04990, BFG52_09250.
* 2-Oxoadipate <=> Glutaryl-CoA. 2-Oxoadipate + CoA + NAD+ <=> Glutaryl-CoA + CO2 + NADH + H+ (R01933, EC 1.2.1.-). Catalysed by dihydrolipoyl dehydrogenase: BFG52_00685, BFG52_04950, BFG52_05135, BFG52_12750; 2-oxoglutarate dehydrogenase E2 component (dihydrolipoamide succinyltransferase): BFG52_05130.
* Malonyl-[acyl-carrier protein] + Hexadecanoyl-[acp] <=> 3-Oxostearoyl-[acp]. Hexadecanoyl-[acp] + Malonyl-[acyl-carrier protein] <=> 3-Oxostearoyl-[acp] + Acyl-carrier protein + CO2 (R07762, EC 2.3.1.179, 2.3.1.41). Catalysed by 3-oxoacyl-[acyl-carrier-protein] synthase I: BFG52_02590, BFG52_13590; 3-oxoacyl-[acyl-carrier-protein] synthase II: BFG52_13575.
* 3-Oxostearoyl-[acp] <=> (3R)-3-Hydroxyoctadecanoyl-[acyl-carrier protein]. 3-Oxostearoyl-[acp] + NADPH + H+ <=> (3R)-3-Hydroxyoctadecanoyl-[acyl-carrier protein] + NADP+ (R07763, EC 1.1.1.100). Catalysed by 3-oxoacyl-[acyl-carrier protein] reductase: BFG52_03150, BFG52_04965, BFG52_06320, BFG52_13580.
* (3R)-3-Hydroxyoctadecanoyl-[acyl-carrier protein] <=> (2E)-Octadecenoyl-[acp]. (3R)-3-Hydroxyoctadecanoyl-[acyl-carrier protein] <=> (2E)-Octadecenoyl-[acp] + H2O (R07764, EC 2.3.1.-, 4.2.1.-). Catalysed by 3-hydroxyacyl-[acyl-carrier-protein] dehydratase: BFG52_09985.
* (2E)-Octadecenoyl-[acp] <=> Octadecanoyl-[acyl-carrier protein]. (2E)-Octadecenoyl-[acp] + NADH + H+ <=> Octadecanoyl-[acyl-carrier protein] + NAD+ (R07765, EC 1.3.1.9). Catalysed by enoyl-[acyl-carrier protein] reductase I: BFG52_13240.
* Retinol <=> Retinal. Retinol + NAD+ <=> Retinal + NADH + H+ (R02124, EC 1.1.1.1). Catalysed by S-(hydroxymethyl)glutathione dehydrogenase / alcohol dehydrogenase: BFG52_15510; alcohol dehydrogenase, propanol-preferring: BFG52_14945.
* CoA <=> Acyl-carrier protein. CoA + Apo-[acyl-carrier protein] <=> Adenosine 3',5'-bisphosphate + Acyl-carrier protein (R01625, EC 2.7.8.7, 2.7.8.-). Catalysed by enterobactin synthetase component D / holo-[acyl-carrier protein] synthase: BFG52_02320; 4'-phosphopantetheinyl transferase: BFG52_13565.
* Pantetheine 4'-phosphate <=> Dephospho-CoA. Dephospho-CoA + H2O <=> Pantetheine 4'-phosphate + AMP (R03036, EC 3.6.1.9). Catalysed by nucleoside triphosphate diphosphatase: BFG52_12975.
* Acetoacetyl-CoA <=> Acetoacetate. Succinyl-CoA + Acetoacetate <=> Succinate + Acetoacetyl-CoA (R00410, EC 2.8.3.5). Catalysed by 3-oxoacid CoA-transferase subunit A: BFG52_05245; 3-oxoacid CoA-transferase subunit B: BFG52_05250.
* (S)-3-Hydroxybutanoyl-CoA <=> (R)-3-Hydroxybutanoyl-CoA (R03276, EC 5.1.2.3). Catalysed by 3-hydroxyacyl-CoA dehydrogenase / enoyl-CoA hydratase / 3-hydroxybutyryl-CoA epimerase / enoyl-CoA isomerase: BFG52_14970.
* 3-Oxopropanoate <=> beta-Alanine. L-Alanine + 3-Oxopropanoate <=> Pyruvate + beta-Alanine (R00907, EC 2.6.1.18). Catalysed by beta-alanine--pyruvate transaminase: BFG52_09725.
* 3-Oxopropanoate <=> beta-Alanine. beta-Alanine + 2-Oxoglutarate <=> 3-Oxopropanoate + L-Glutamate (R00908, EC 2.6.1.19). Catalysed by 4-aminobutyrate aminotransferase: BFG52_12675; 4-aminobutyrate aminotransferase / (S)-3-amino-2-methylpropionate transaminase / 5-aminovalerate transaminase: BFG52_03675.
* Propanoyl-CoA <=> Propanoyl phosphate. Propanoyl-CoA + Orthophosphate <=> Propanoyl phosphate + CoA (R00921, EC 2.3.1.8). Catalysed by phosphate acetyltransferase: BFG52_13810.
* Propanoyl-CoA <=> 2-Methylacetoacetyl-CoA. Propanoyl-CoA + Acetyl-CoA <=> CoA + 2-Methylacetoacetyl-CoA (R00927, EC 2.3.1.16). Catalysed by acetyl-CoA acyltransferase: fadA.
* L-Glutamate <=> L-Glutamine. L-Glutamine + H2O <=> L-Glutamate + Ammonia (R00256, EC 3.5.1.38, 6.3.5.5). Catalysed by carbamoyl-phosphate synthase large subunit: BFG52_04715; carbamoyl-phosphate synthase small subunit: BFG52_04720; glutamin-(asparagin-)ase: BFG52_08885.
* L-Glutamate <=> D-Glutamate (R00260, EC 5.1.1.3). Catalysed by glutamate racemase: BFG52_01830.
* 2-Oxoglutarate <=> L-Glutamate. 2 L-Glutamate + NADP+ <=> L-Glutamine + 2-Oxoglutarate + NADPH + H+ (R00114, EC 1.4.1.13). Catalysed by glutamate synthase (NADPH) large chain: BFG52_02250; glutamate synthase (NADPH) small chain: BFG52_02255.
* L-Glutamate <=> (S)-1-Pyrroline-5-carboxylate. (S)-1-Pyrroline-5-carboxylate + NAD+ + 2 H2O <=> L-Glutamate + NADH + H+ (R00707, EC 1.2.1.88). Catalysed by RHH-type transcriptional regulator, proline utilization regulon repressor / proline dehydrogenase / delta 1-pyrroline-5-carboxylate dehydrogenase: putA.
* 2-Oxoglutarate <=> L-Glutamate. L-Glutamate + NAD+ + H2O <=> 2-Oxoglutarate + Ammonia + NADH + H+ (R00243, EC 1.4.1.3). Catalysed by glutamate dehydrogenase (NAD(P)+): BFG52_11655.
* Glyoxylate <=> Glycolate. Glycolate + NADP+ <=> Glyoxylate + NADPH + H+ (R00465, EC 1.1.1.79). Catalysed by glyoxylate/hydroxypyruvate/2-ketogluconate reductase: BFG52_06600.
* (4R)-4-Hydroxy-2-oxoglutarate <=> L-erythro-4-Hydroxyglutamate. L-erythro-4-Hydroxyglutamate + 2-Oxoglutarate <=> (4R)-4-Hydroxy-2-oxoglutarate + L-Glutamate (R05052, EC 2.6.1.1). Catalysed by aspartate aminotransferase: BFG52_09940.
* L-erythro-4-Hydroxyglutamate <=> L-1-Pyrroline-3-hydroxy-5-carboxylate. L-1-Pyrroline-3-hydroxy-5-carboxylate + NAD+ + 2 H2O <=> L-erythro-4-Hydroxyglutamate + NADH + H+ (R04444, EC 1.2.1.88). Catalysed by RHH-type transcriptional regulator, proline utilization regulon repressor / proline dehydrogenase / delta 1-pyrroline-5-carboxylate dehydrogenase: putA.
* L-erythro-4-Hydroxyglutamate <=> L-1-Pyrroline-3-hydroxy-5-carboxylate. L-1-Pyrroline-3-hydroxy-5-carboxylate + NADP+ + 2 H2O <=> L-erythro-4-Hydroxyglutamate + NADPH + H+ (R04445, EC 1.2.1.88). Catalysed by RHH-type transcriptional regulator, proline utilization regulon repressor / proline dehydrogenase / delta 1-pyrroline-5-carboxylate dehydrogenase: putA.
* L-erythro-4-Hydroxyglutamate <=> L-4-Hydroxyglutamate semialdehyde. L-erythro-4-Hydroxyglutamate + NADH + H+ <=> L-4-Hydroxyglutamate semialdehyde + NAD+ + H2O (R05051, EC 1.2.1.88). Catalysed by RHH-type transcriptional regulator, proline utilization regulon repressor / proline dehydrogenase / delta 1-pyrroline-5-carboxylate dehydrogenase: putA.
* Hydroxypyruvate <=> 2-Hydroxy-3-oxopropanoate (R01394, EC 5.3.1.22). Catalysed by hydroxypyruvate isomerase: BFG52_13020.
* L-Aspartate <=> D-Aspartate (R00491, EC 5.1.1.13). Catalysed by aspartate racemase: BFG52_04290.
* Pyruvate <=> (S)-Lactate. (S)-Lactate + 2 Ferricytochrome c <=> Pyruvate + 2 Ferrocytochrome c + 2 H+ (R00196, EC 1.1.2.3). Catalysed by L-lactate dehydrogenase (cytochrome): lldD (BFG52_15400).
* Acetate <=> Acetyl adenylate. ATP + Acetate <=> Diphosphate + Acetyl adenylate (R00316, EC 6.2.1.1). Catalysed by acetyl-CoA synthetase: BFG52_06510, BFG52_15670.
* Acetyl adenylate <=> Acetyl-CoA. Acetyl adenylate + CoA <=> AMP + Acetyl-CoA (R00236, EC 6.2.1.1). Catalysed by acetyl-CoA synthetase: BFG52_06510, BFG52_15670.
* Acetaldehyde <=> Acetate. Acetaldehyde + NADP+ + H2O <=> Acetate + NADPH + H+ (R00711, EC 1.2.1.-). Catalysed by aldehyde dehydrogenase: BFG52_10515.
* Pyruvate <=> Acetyl-CoA. Pyruvate + CoA + NAD+ <=> Acetyl-CoA + CO2 + NADH + H+ (R00209, EC 1.2.1.104). Catalysed by pyruvate dehydrogenase E1 component: BFG52_15715; dihydrolipoyl dehydrogenase: BFG52_00685, BFG52_04950, BFG52_05135, BFG52_12750; pyruvate dehydrogenase E2 component (dihydrolipoyllysine-residue acetyltransferase): BFG52_00680, BFG52_04945, BFG52_15710.
* Pyruvate <=> (R)-Lactate. (R)-Lactate + NAD+ <=> Pyruvate + NADH + H+ (R00704, EC 1.1.1.28). Catalysed by D-lactate dehydrogenase (quinone): BFG52_15395.
* Pyruvate <=> L-Cysteine. L-Cysteine + H2O <=> Hydrogen sulfide + Pyruvate + Ammonia (R00782, EC 4.4.1.13). Catalysed by cysteine-S-conjugate beta-lyase: BFG52_02060.
* L-Cystine <=> Thiocysteine. L-Cystine + H2O <=> Pyruvate + Ammonia + Thiocysteine (R02408, EC 4.4.1.13). Catalysed by cysteine-S-conjugate beta-lyase: BFG52_02060.
* L-Cysteate <=> 3-Sulfopyruvate. L-Cysteate + 2-Oxoglutarate <=> 3-Sulfopyruvate + L-Glutamate (R02433, EC 2.6.1.1). Catalysed by aspartate aminotransferase: BFG52_09940.
* L-Cysteate <=> Pyruvate. L-Cysteate + H2O <=> Pyruvate + HSO3- + Ammonia (R07634, EC 4.4.1.25). Catalysed by L-cysteate sulfo-lyase: BFG52_04285.
* D-Alanine <=> D-Alanyl-D-alanine. ATP + 2 D-Alanine <=> ADP + Orthophosphate + D-Alanyl-D-alanine (R01150, EC 6.3.2.4). Catalysed by D-alanine-D-alanine ligase: BFG52_14370, BFG52_15750.
* Pyruvate <=> Mercaptopyruvate. Mercaptopyruvate + Thioredoxin <=> Hydrogen sulfide + Pyruvate + Thioredoxin disulfide (R03105, EC 2.8.1.2). Catalysed by thiosulfate/3-mercaptopyruvate sulfurtransferase: BFG52_16425.
* 3-Sulfinylpyruvate <=> 3-Sulfino-L-alanine. 3-Sulfino-L-alanine + 2-Oxoglutarate <=> 3-Sulfinylpyruvate + L-Glutamate (R02619, EC 2.6.1.1). Catalysed by aspartate aminotransferase: BFG52_09940.
* L-Cysteine + [Enzyme]-cysteine <=> [Enzyme]-S-sulfanylcysteine. [Enzyme]-cysteine + L-Cysteine <=> [Enzyme]-S-sulfanylcysteine + L-Alanine (R07460, EC 2.8.1.7). Catalysed by cysteine desulfurase: BFG52_00875, BFG52_07020, BFG52_09775.
* Pyruvate <=> (R)-Lactate. (R)-Lactate + Quinone <=> Pyruvate + Hydroquinone (R11591, EC 1.1.5.12). Catalysed by D-lactate dehydrogenase (quinone): BFG52_15395.
* Mercaptopyruvate <=> L-Cysteine. L-Cysteine + 2-Oxoglutarate <=> Mercaptopyruvate + Glutamate (R00896, EC 2.6.1.1). Catalysed by aspartate aminotransferase: BFG52_09940.
* Oxaloacetate <=> L-Aspartate. L-Aspartate + H2O + Oxygen <=> Oxaloacetate + Ammonia + Hydrogen peroxide (R00357, EC 1.4.3.16). Catalysed by L-aspartate oxidase: BFG52_04505.
* 2-Oxoglutarate <=> Succinyl-CoA. 2-Oxoglutarate + CoA + NAD+ <=> Succinyl-CoA + CO2 + NADH + H+ (R08549, EC 1.2.1.105). Catalysed by 2-oxoglutarate dehydrogenase E1 component: BFG52_05125; dihydrolipoyl dehydrogenase: BFG52_00685, BFG52_04950, BFG52_05135, BFG52_12750; 2-oxoglutarate dehydrogenase E2 component (dihydrolipoamide succinyltransferase): BFG52_05130.
* D-Glutamate <=> D-Glutamine. D-Glutamine + H2O <=> D-Glutamate + Ammonia (R01579, EC 3.5.1.38). Catalysed by glutamin-(asparagin-)ase: BFG52_08885.
* 2-Methylpropanoyl-CoA <=> 2-Methylprop-2-enoyl-CoA. 2-Methylpropanoyl-CoA + Acceptor <=> 2-Methylprop-2-enoyl-CoA + Reduced acceptor (R02661, EC 1.3.8.1, 1.3.8.7). Catalysed by butyryl-CoA dehydrogenase: BFG52_06515; acyl-CoA dehydrogenase: BFG52_08675.
* 2-Methylprop-2-enoyl-CoA <=> (S)-3-Hydroxyisobutyryl-CoA. 2-Methylprop-2-enoyl-CoA + H2O <=> (S)-3-Hydroxyisobutyryl-CoA (R04224, EC 4.2.1.17). Catalysed by enoyl-CoA hydratase: BFG52_06520; 3-hydroxyacyl-CoA dehydrogenase / enoyl-CoA hydratase / 3-hydroxybutyryl-CoA epimerase / enoyl-CoA isomerase: BFG52_14970.
* (S)-3-Hydroxyisobutyrate <=> (S)-Methylmalonate semialdehyde. (S)-3-Hydroxyisobutyrate + NAD+ <=> (S)-Methylmalonate semialdehyde + NADH + H+ (R05066, EC 1.1.1.31). Catalysed by 3-hydroxyisobutyrate dehydrogenase: BFG52_06505, BFG52_09445.
* (S)-Methylmalonate semialdehyde <=> Propanoyl-CoA. (S)-Methylmalonate semialdehyde + CoA + NAD+ <=> Propanoyl-CoA + CO2 + NADH + H+ (R00935, EC 1.2.1.27). Catalysed by malonate-semialdehyde dehydrogenase (acetylating) / methylmalonate-semialdehyde dehydrogenase: BFG52_06500, BFG52_09730.
* (S)-Methylmalonate semialdehyde <=> L-3-Aminoisobutanoate. L-Alanine + (S)-Methylmalonate semialdehyde <=> Pyruvate + L-3-Aminoisobutanoate (R04187, EC 2.6.1.18). Catalysed by beta-alanine--pyruvate transaminase: BFG52_09725.
* (S)-Methylmalonate semialdehyde <=> L-3-Aminoisobutanoate. L-3-Aminoisobutanoate + 2-Oxoglutarate <=> (S)-Methylmalonate semialdehyde + L-Glutamate (R04188, EC 2.6.1.22). Catalysed by 4-aminobutyrate aminotransferase / (S)-3-amino-2-methylpropionate transaminase / 5-aminovalerate transaminase: BFG52_03675.
* (9Z,12Z,15Z)-Octadecatrienoic acid <=> Phosphatidylcholine. Phosphatidylcholine + H2O <=> 1-Acyl-sn-glycero-3-phosphocholine + (9Z,12Z,15Z)-Octadecatrienoic acid (R07859, EC 3.1.1.4). Catalysed by phospholipase A1/A2: BFG52_10485.
* (9Z,12Z,15Z)-Octadecatrienoic acid <=> Phosphatidylcholine. Phosphatidylcholine + H2O <=> 2-Acyl-sn-glycero-3-phosphocholine + (9Z,12Z,15Z)-Octadecatrienoic acid (R07860, EC 3.1.1.32). Catalysed by phospholipase A1/A2: BFG52_10485.
* D-Phenylalanine <=> Phenylpyruvate. D-Phenylalanine + H2O + Quinone <=> Phenylpyruvate + Ammonia + Hydroquinone (R01374, EC 1.4.5.1). Catalysed by D-amino-acid dehydrogenase: BFG52_00755, BFG52_03635, BFG52_06915.
* 2-Phenylacetamide <=> Phenylacetic acid. 2-Phenylacetamide + H2O <=> Phenylacetic acid + Ammonia (R02540, EC 3.5.1.4). Catalysed by amidase: amiE (BFG52_00065), BFG52_09840.
* Itaconate <=> Itaconyl-CoA. ATP + Itaconate + CoA <=> ADP + Orthophosphate + Itaconyl-CoA (R02404, EC 6.2.1.5). Catalysed by succinyl-CoA synthetase alpha subunit: BFG52_05145; succinyl-CoA synthetase beta subunit: BFG52_05140.
* GTP <=> GMP. GTP + H2O <=> GMP + Diphosphate (R00426, EC 3.6.1.9). Catalysed by nucleoside triphosphate diphosphatase: BFG52_12975.
* GTP <=> Guanosine 3'-diphosphate 5'-triphosphate. ATP + GTP <=> AMP + Guanosine 3'-diphosphate 5'-triphosphate (R00429, EC 2.7.6.5). Catalysed by GTP pyrophosphokinase: BFG52_12985; GTP diphosphokinase / guanosine-3',5'-bis(diphosphate) 3'-diphosphatase: BFG52_14640.
* Guanosine 3'-diphosphate 5'-triphosphate <=> Guanosine 3',5'-bis(diphosphate). Guanosine 3'-diphosphate 5'-triphosphate + H2O <=> Guanosine 3',5'-bis(diphosphate) + Orthophosphate (R03409, EC 3.6.1.11, 3.6.1.40). Catalysed by exopolyphosphatase / guanosine-5'-triphosphate,3'-diphosphate pyrophosphatase: BFG52_12850.
* Guanosine 3',5'-bis(diphosphate) <=> GDP. Guanosine 3',5'-bis(diphosphate) + H2O <=> GDP + Diphosphate (R00336, EC 3.1.7.2). Catalysed by GTP diphosphokinase / guanosine-3',5'-bis(diphosphate) 3'-diphosphatase: BFG52_14640.
* GTP <=> 3',5'-Cyclic GMP. GTP <=> 3',5'-Cyclic GMP + Diphosphate (R00434, EC 4.6.1.1). Catalysed by adenylate cyclase: BFG52_06990.
* Guanine <=> GMP. GMP + Diphosphate <=> Guanine + 5-Phospho-alpha-D-ribose 1-diphosphate (R01229, EC 2.4.2.22, 2.4.2.8). Catalysed by hypoxanthine phosphoribosyltransferase: BFG52_16450; xanthine phosphoribosyltransferase: BFG52_14255.
* Xanthine <=> Xanthosine 5'-phosphate. Xanthosine 5'-phosphate + Diphosphate <=> Xanthine + 5-Phospho-alpha-D-ribose 1-diphosphate (R02142, EC 2.4.2.22, 2.4.2.8). Catalysed by hypoxanthine phosphoribosyltransferase: BFG52_16450; xanthine phosphoribosyltransferase: BFG52_14255.
* Xanthosine 5'-phosphate <=> Xanthosine. Xanthosine 5'-phosphate + H2O <=> Xanthosine + Orthophosphate (R02719, EC 3.1.3.5). Catalysed by 5'-nucleotidase / UDP-sugar diphosphatase: BFG52_05365.
* Xanthosine <=> Xanthine. Xanthosine + Orthophosphate <=> Xanthine + alpha-D-Ribose 1-phosphate (R02297, EC 2.4.2.1). Catalysed by purine/pyrimidine-nucleoside phosphorylase: BFG52_00980.
* dGTP <=> dGMP. dGTP + H2O <=> dGMP + Diphosphate (R01855, EC 3.6.1.-). Catalysed by XTP/dITP diphosphohydrolase: BFG52_14340.
* dGTP <=> Deoxyguanosine. dGTP + H2O <=> Deoxyguanosine + Triphosphate (R01856, EC 3.1.5.1). Catalysed by dGTPase: BFG52_04380.
* Deoxyguanosine <=> dGMP. dGMP + H2O <=> Deoxyguanosine + Orthophosphate (R01968, EC 3.1.3.5). Catalysed by 5'-nucleotidase / UDP-sugar diphosphatase: BFG52_05365.
* Dihydrofolate <=> Folate. Dihydrofolate + NAD+ <=> Folate + NADH + H+ (R02235, EC 1.5.1.3). Catalysed by dihydrofolate reductase: BFG52_14380.
* Folate <=> Tetrahydrofolate. Tetrahydrofolate + 2 NAD+ <=> Folate + 2 NADH + 2 H+ (R00937, EC 1.5.1.3). Catalysed by dihydrofolate reductase: BFG52_14380.
* Tetrahydrofolate <=> 10-Formyltetrahydrofolate. 10-Formyltetrahydrofolate + H2O <=> Formate + Tetrahydrofolate (R00944, EC 3.5.1.10). Catalysed by formyltetrahydrofolate deformylase: BFG52_14415.
* Folinic acid <=> 5,10-Methenyltetrahydrofolate. ATP + Folinic acid + H+ <=> ADP + Orthophosphate + 5,10-Methenyltetrahydrofolate (R02301, EC 6.3.3.2). Catalysed by 5-formyltetrahydrofolate cyclo-ligase: BFG52_05230.
* Tetrahydrofolate <=> 10-Formyltetrahydrofolate. L-Methionyl-tRNA + 10-Formyltetrahydrofolate <=> Tetrahydrofolate + N-Formylmethionyl-tRNA (R03940, EC 2.1.2.9). Catalysed by methionyl-tRNA formyltransferase: BFG52_00170.
* Tetrahydrofolate <=> 5,10-Methenyltetrahydrofolate. 5'-Phosphoribosylglycinamide + 5,10-Methenyltetrahydrofolate + H2O <=> 5'-Phosphoribosyl-N-formylglycinamide + Tetrahydrofolate (R04326, EC 2.1.2.2). Catalysed by phosphoribosylglycinamide formyltransferase 1: BFG52_05430.
* Folate <=> Tetrahydrofolate. Tetrahydrofolate + 2 NADP+ <=> Folate + 2 NADPH + 2 H+ (R00940, EC 1.5.1.3). Catalysed by dihydrofolate reductase: BFG52_14380.
* Dihydrofolate <=> Folate. Dihydrofolate + NADP+ <=> Folate + NADPH + H+ (R02236, EC 1.5.1.3). Catalysed by dihydrofolate reductase: BFG52_14380.
* L-Methionine <=> Methanethiol. O-Acetyl-L-homoserine + Methanethiol <=> L-Methionine + Acetate (R00651, EC 2.5.1.49). Catalysed by O-acetylhomoserine (thiol)-lyase: BFG52_01415.
* Thiosulfate <=> Sulfite. Thiosulfate + Cyanide ion <=> Sulfite + Thiocyanate (R01931, EC 2.8.1.1). Catalysed by thiosulfate/3-mercaptopyruvate sulfurtransferase: BFG52_16425.
* P1,P4-Bis(5'-adenosyl)tetraphosphate <=> ADP. P1,P4-Bis(5'-adenosyl)tetraphosphate + H2O <=> 2 ADP (R00125, EC 3.6.1.41). Catalysed by bis(5'-nucleosyl)-tetraphosphatase (symmetrical): BFG52_13360.
* Adenosine <=> Adenine. Adenosine + Orthophosphate <=> Adenine + alpha-D-Ribose 1-phosphate (R01561, EC 2.4.2.1). Catalysed by purine-nucleoside/S-methyl-5'-thioadenosine phosphorylase / adenosine deaminase: BFG52_05050; purine/pyrimidine-nucleoside phosphorylase: BFG52_00980.
* ATP <=> AMP. ATP + H2O <=> AMP + Diphosphate (R00087, EC 3.6.1.9). Catalysed by nucleoside triphosphate diphosphatase: BFG52_12975.
* ATP <=> 3',5'-Cyclic AMP. ATP <=> 3',5'-Cyclic AMP + Diphosphate (R00089, EC 4.6.1.1). Catalysed by adenylate cyclase: BFG52_06990.
* 3',5'-Cyclic AMP <=> AMP. 3',5'-Cyclic AMP + H2O <=> AMP (R00191, EC 3.1.4.53). Catalysed by 3',5'-cyclic-AMP phosphodiesterase: BFG52_15185.
* dADP <=> dAMP. ATP + dAMP <=> ADP + dADP (R01547, EC 2.7.4.3). Catalysed by adenylate kinase: BFG52_05185.
* dAMP <=> Deoxyadenosine. dAMP + H2O <=> Deoxyadenosine + Orthophosphate (R02088, EC 3.1.3.5). Catalysed by 5'-nucleotidase / UDP-sugar diphosphatase: BFG52_05365.
* Dimethyl sulfone <=> Methanesulfonic acid. Dimethyl sulfone + 2 Reduced FMN + 2 Oxygen <=> Methanesulfonic acid + Formaldehyde + 2 FMN + 2 H2O (R10203, EC 1.14.14.35). Catalysed by dimethylsulfone monooxygenase: BFG52_14860.
* Methanesulfonic acid <=> Sulfite. Methanesulfonic acid + Reduced FMN + Oxygen <=> FMN + Sulfite + H2O + Formaldehyde (R10206, EC 1.14.14.34, 1.14.14.5). Catalysed by FMN reductase: BFG52_14855; alkanesulfonate monooxygenase: BFG52_00425.
* Cob(I)yrinate a,c diamide <=> Adenosyl cobyrinate a,c diamide. Cob(I)yrinate a,c diamide + ATP <=> Adenosyl cobyrinate a,c diamide + Triphosphate (R05220, EC 2.5.1.17). Catalysed by cob(I)alamin adenosyltransferase: BFG52_03370.
* Hypoxanthine <=> Adenine. Adenine + H2O <=> Hypoxanthine + Ammonia (R01244, EC 3.5.4.2). Catalysed by adenine deaminase: BFG52_11520.
* IMP <=> Hypoxanthine. IMP + Diphosphate <=> Hypoxanthine + 5-Phospho-alpha-D-ribose 1-diphosphate (R01132, EC 2.4.2.8). Catalysed by hypoxanthine phosphoribosyltransferase: BFG52_16450.
* Dimethylallyl diphosphate <=> tRNA containing 6-isopentenyladenosine. Dimethylallyl diphosphate + tRNA adenine <=> Diphosphate + tRNA containing 6-isopentenyladenosine (R01122, EC 2.5.1.75). Catalysed by tRNA dimethylallyltransferase: BFG52_09145.
* 3-Methyl-2-oxobutanoic acid <=> L-Valine. L-Valine + Pyruvate <=> 3-Methyl-2-oxobutanoic acid + L-Alanine (R01215, EC 2.6.1.66). Catalysed by alanine-synthesizing transaminase: BFG52_08880.
* 3-Methyl-2-oxobutanoic acid <=> [Dihydrolipoyllysine-residue (2-methylpropanoyl)transferase] S-(2-methylpropanoyl)dihydrolipoyllysine. 3-Methyl-2-oxobutanoic acid + Enzyme N6-(lipoyl)lysine <=> [Dihydrolipoyllysine-residue (2-methylpropanoyl)transferase] S-(2-methylpropanoyl)dihydrolipoyllysine + CO2 (R01701, EC 1.2.4.4). Catalysed by 2-oxoisovalerate dehydrogenase E1 component: BFG52_04940.
* 2-Oxobutanoate <=> 2-(alpha-Hydroxypropyl)thiamine diphosphate. 2-Oxobutanoate + Thiamin diphosphate <=> 2-(alpha-Hydroxypropyl)thiamine diphosphate + CO2 (R10996, EC 1.2.4.4). Catalysed by 2-oxoisovalerate dehydrogenase E1 component: BFG52_04940.
* 2-(alpha-Hydroxypropyl)thiamine diphosphate <=> Enzyme N6-(S-propyldihydrolipoyl)lysine. 2-(alpha-Hydroxypropyl)thiamine diphosphate + Enzyme N6-(lipoyl)lysine <=> Enzyme N6-(S-propyldihydrolipoyl)lysine + Thiamin diphosphate (R10997, EC 1.2.4.4). Catalysed by 2-oxoisovalerate dehydrogenase E1 component: BFG52_04940.
* (S)-3-Methyl-2-oxopentanoic acid <=> [Dihydrolipoyllysine-residue (2-methylpropanoyl)transferase] S-(2-methylbutanoyl)dihydrolipoyllysine. (S)-3-Methyl-2-oxopentanoic acid + Enzyme N6-(lipoyl)lysine <=> [Dihydrolipoyllysine-residue (2-methylpropanoyl)transferase] S-(2-methylbutanoyl)dihydrolipoyllysine + CO2 (R04225, EC 1.2.4.4). Catalysed by 2-oxoisovalerate dehydrogenase E1 component: BFG52_04940.
* D-Fructose 1-phosphate <=> Glycerone phosphate. D-Fructose 1-phosphate <=> Glycerone phosphate + D-Glyceraldehyde (R02568, EC 4.1.2.13). Catalysed by fructose-bisphosphate aldolase, class II: BFG52_06400.
* CTP <=> CMP. CTP + H2O <=> CMP + Diphosphate (R00515, EC 3.6.1.9, 3.6.1.-). Catalysed by nucleoside triphosphate diphosphatase: BFG52_12975; nucleoside triphosphate pyrophosphatase: BFG52_04010.
* CMP <=> Cytidine. CMP + H2O <=> Cytidine + Orthophosphate (R00511, EC 3.1.3.5). Catalysed by 5'-nucleotidase / UDP-sugar diphosphatase: BFG52_05365.
* Cytidine <=> Cytosine. Cytidine + Orthophosphate <=> Cytosine + alpha-D-Ribose 1-phosphate (R02296, EC 2.4.2.2). Catalysed by purine/pyrimidine-nucleoside phosphorylase: BFG52_00980.
* CDP <=> CMP. ATP + CMP <=> ADP + CDP (R00512, EC 2.7.4.25). Catalysed by CMP/dCMP kinase: BFG52_06150.
* dCTP <=> dUTP. dCTP + H2O <=> dUTP + Ammonia (R02325, EC 3.5.4.13). Catalysed by dCTP deaminase: BFG52_02845.
* dUDP <=> dUMP. ATP + dUMP <=> ADP + dUDP (R02098, EC 2.7.4.9). Catalysed by dTMP kinase: BFG52_04490.
* D-Serine <=> Pyruvate. D-Serine <=> Pyruvate + Ammonia (R00221, EC 4.3.1.18). Catalysed by D-serine dehydratase: BFG52_08520.
* L-Serine <=> 5,10-Methylenetetrahydromethanopterin. L-Serine + 5,6,7,8-Tetrahydromethanopterin <=> 5,10-Methylenetetrahydromethanopterin + Glycine + H2O (R09099, EC 2.1.2.1). Catalysed by glycine hydroxymethyltransferase: glyA.
* N-Acetyl-D-glucosamine <=> N-Acetyl-alpha-D-glucosamine 1-phosphate. N-Acetyl-D-glucosamine + ATP <=> N-Acetyl-alpha-D-glucosamine 1-phosphate + ADP (R08968, EC 2.7.1.162, 2.7.1.-). Catalysed by N-acetylmuramate 1-kinase: BFG52_06050.
* Chitobiose <=> N-Acetyl-D-glucosamine. Chitobiose + H2O <=> 2 N-Acetyl-D-glucosamine (R00022, EC 3.2.1.52). Catalysed by beta-N-acetylhexosaminidase: BFG52_13795.
* Uroporphyrinogen I <=> Coproporphyrinogen I. Uroporphyrinogen I <=> Coproporphyrinogen I + 4 CO2 (R04972, EC 4.1.1.37). Catalysed by uroporphyrinogen decarboxylase: BFG52_10900.
* Heme <=> Heme O. Heme + H2O + trans,trans-Farnesyl diphosphate <=> Heme O + Diphosphate (R07411, EC 2.5.1.141). Catalysed by heme o synthase: BFG52_05895.
* Hydroxyproline <=> L-1-Pyrroline-3-hydroxy-5-carboxylate. Hydroxyproline + NAD+ <=> L-1-Pyrroline-3-hydroxy-5-carboxylate + NADH + H+ (R03291, EC 1.5.1.2). Catalysed by pyrroline-5-carboxylate reductase: BFG52_12835.
* Hydroxyproline <=> L-1-Pyrroline-3-hydroxy-5-carboxylate. Hydroxyproline + NADP+ <=> L-1-Pyrroline-3-hydroxy-5-carboxylate + NADPH + H+ (R03293, EC 1.5.1.2). Catalysed by pyrroline-5-carboxylate reductase: BFG52_12835.
* alpha-D-Ribose 1-phosphate <=> D-Ribose 5-phosphate (R01057, EC 5.4.2.2). Catalysed by phosphomannomutase / phosphoglucomutase: BFG52_12515.
* UMP <=> UTP. UTP + H2O <=> UMP + Diphosphate (R00662, EC 3.6.1.9, 3.6.1.-). Catalysed by nucleoside triphosphate diphosphatase: BFG52_12975; nucleoside triphosphate pyrophosphatase: BFG52_04010.
* UMP <=> Uridine. UMP + H2O <=> Uridine + Orthophosphate (R00963, EC 3.1.3.5). Catalysed by 5'-nucleotidase / UDP-sugar diphosphatase: BFG52_05365.
* UMP <=> Uracil. UMP + Diphosphate <=> Uracil + 5-Phospho-alpha-D-ribose 1-diphosphate (R00966, EC 2.4.2.9). Catalysed by uracil phosphoribosyltransferase: BFG52_02750.
* Thiamin diphosphate <=> Thiamin monophosphate. Thiamin diphosphate + H2O <=> Thiamin monophosphate + Orthophosphate (R00615, EC 3.6.1.-). Catalysed by ribosome biogenesis GTPase / thiamine phosphate phosphatase: BFG52_13255.
* Thiamin diphosphate <=> Thiamin triphosphate. Thiamin diphosphate + ADP <=> Thiamin triphosphate + AMP (R11319, EC 2.7.4.3). Catalysed by adenylate kinase: BFG52_05185.
* Inositol 1-phosphate <=> myo-Inositol. Inositol 1-phosphate + H2O <=> myo-Inositol + Orthophosphate (R01185, EC 3.1.3.25). Catalysed by myo-inositol-1(or 4)-monophosphatase: BFG52_01925.
* Menaquinone <=> Menaquinol. Menaquinone + H+ + NADH <=> Menaquinol + NAD+ (R02964, EC 1.6.5.2). Catalysed by NAD(P)H dehydrogenase (quinone): BFG52_14275.
* 2-Polyprenyl-6-methoxyphenol <=> 2-Polyprenyl-6-methoxy-1,4-benzoquinone. 2-Polyprenyl-6-methoxyphenol + Oxygen <=> 2-Polyprenyl-6-methoxy-1,4-benzoquinone + H2O (R08773, EC 1.14.13.-). Catalysed by 2-octaprenyl-6-methoxyphenol hydroxylase: BFG52_11380.
* 2-Polyprenyl-6-methoxy-1,4-benzoquinone <=> 2-Polyprenyl-3-methyl-6-methoxy-1,4-benzoquinone. 2-Polyprenyl-6-methoxy-1,4-benzoquinone + S-Adenosyl-L-methionine <=> 2-Polyprenyl-3-methyl-6-methoxy-1,4-benzoquinone + S-Adenosyl-L-homocysteine (R08774). Catalysed by demethylmenaquinone methyltransferase / 2-methoxy-6-polyprenyl-1,4-benzoquinol methylase: BFG52_01560.
* 2-Polyprenyl-3-methyl-6-methoxy-1,4-benzoquinone <=> 2-Polyprenyl-3-methyl-5-hydroxy-6-methoxy-1,4-benzoquinone. 2-Polyprenyl-3-methyl-6-methoxy-1,4-benzoquinone + Reduced acceptor + Oxygen <=> 2-Polyprenyl-3-methyl-5-hydroxy-6-methoxy-1,4-benzoquinone + Acceptor + H2O (R08775, EC 1.14.13.-). Catalysed by 3-demethoxyubiquinol 3-hydroxylase: BFG52_09375.
* Links Ubiquinol and Ubiquinone. 2 Ubiquinol + Oxygen + 4 H+ <=> 2 Ubiquinone + 2 H2O + 4 H+ (R11325, EC 7.1.1.7). Catalysed by cytochrome bd ubiquinol oxidase subunit I: BFG52_10615, BFG52_11585; cytochrome bd ubiquinol oxidase subunit II: BFG52_10620, BFG52_11590.
* Links Ubiquinol and Ubiquinone. 2 Ubiquinol + Oxygen + 8 H+ <=> 2 Ubiquinone + 2 H2O + 8 H+ (R11335, EC 7.1.1.3). Catalysed by cytochrome o ubiquinol oxidase subunit II: BFG52_05915; cytochrome o ubiquinol oxidase subunit I: BFG52_05910.
* meso-2,6-Diaminoheptanedioate <=> UDP-N-acetylmuramoyl-L-alanyl-gamma-D-glutamyl-meso-2,6-diaminopimelate. ATP + UDP-N-acetylmuramoyl-L-alanyl-D-glutamate + meso-2,6-Diaminoheptanedioate <=> ADP + Orthophosphate + UDP-N-acetylmuramoyl-L-alanyl-gamma-D-glutamyl-meso-2,6-diaminopimelate (R02788, EC 6.3.2.13). Catalysed by UDP-N-acetylmuramoyl-L-alanyl-D-glutamate--2,6-diaminopimelate ligase: BFG52_14555.
* UDP-N-acetylmuramoyl-L-alanyl-gamma-D-glutamyl-meso-2,6-diaminopimelate <=> UDP-N-acetylmuramoyl-L-alanyl-D-glutamyl-6-carboxy-L-lysyl-D-alanyl-D-alanine. ATP + UDP-N-acetylmuramoyl-L-alanyl-gamma-D-glutamyl-meso-2,6-diaminopimelate + D-Alanyl-D-alanine <=> ADP + Orthophosphate + UDP-N-acetylmuramoyl-L-alanyl-D-glutamyl-6-carboxy-L-lysyl-D-alanyl-D-alanine (R04617, EC 6.3.2.10). Catalysed by UDP-N-acetylmuramoyl-tripeptide--D-alanyl-D-alanine ligase: BFG52_14550.
* UDP-N-acetylmuramoyl-L-alanyl-D-glutamyl-6-carboxy-L-lysyl-D-alanyl-D-alanine <=> Undecaprenyl-diphospho-N-acetylmuramoyl-L-alanyl-D-glutamyl-meso-2,6-diaminopimeloyl-D-alanyl-D-alanine. UDP-N-acetylmuramoyl-L-alanyl-D-glutamyl-6-carboxy-L-lysyl-D-alanyl-D-alanine + di-trans,poly-cis-Undecaprenyl phosphate <=> UMP + Undecaprenyl-diphospho-N-acetylmuramoyl-L-alanyl-D-glutamyl-meso-2,6-diaminopimeloyl-D-alanyl-D-alanine (R05630, EC 2.7.8.13). Catalysed by phospho-N-acetylmuramoyl-pentapeptide-transferase: BFG52_14545.

Name of this pathway: Metabolic pathways - Acinetobacter larvae
KEGG pathway ala01100
